A KEGG organism pathway
Organism: Terrabacter sp. C0L_2 (Prokaryotes > Bacteria > Actinomycetota > Terrabacter) (part 2 of 2)
The steps and any description are KEGG's general ones. This genome's genes are matched to them by orthology.

[Reaction sequence 15 (genes listed for only part of it)]
1) GTP => Formamidopyrimidine nucleoside triphosphate. GTP + H2O <=> Formamidopyrimidine nucleoside triphosphate (R00428, EC 3.5.4.16). Catalysed by GTP cyclohydrolase IA: folE (U5C87_08740), folE (U5C87_12630).
2) Formamidopyrimidine nucleoside triphosphate => 2,5-Diaminopyrimidine nucleoside triphosphate. Formamidopyrimidine nucleoside triphosphate + H2O <=> 2,5-Diaminopyrimidine nucleoside triphosphate + Formate (R05046, EC 3.5.4.16). Catalysed by GTP cyclohydrolase IA: folE.
3) 2,5-Diaminopyrimidine nucleoside triphosphate <=> 2,5-Diamino-6-(5'-triphosphoryl-3',4'-trihydroxy-2'-oxopentyl)-amino-4-oxopyrimidine (R05048, EC 3.5.4.16). Catalysed by GTP cyclohydrolase IA: folE.
4) 2,5-Diamino-6-(5'-triphosphoryl-3',4'-trihydroxy-2'-oxopentyl)-amino-4-oxopyrimidine => 7,8-Dihydroneopterin 3'-triphosphate. 7,8-Dihydroneopterin 3'-triphosphate + H2O <=> 2,5-Diamino-6-(5'-triphosphoryl-3',4'-trihydroxy-2'-oxopentyl)-amino-4-oxopyrimidine (R04639, EC 3.5.4.16). Catalysed by GTP cyclohydrolase IA: folE.
5) 7,8-Dihydroneopterin 3'-triphosphate => Dihydroneopterin phosphate. Reaction R04638. No gene is listed for this step.
6) Dihydroneopterin phosphate => 7,8-Dihydroneopterin. Reaction R04621. No gene is listed for this step.
* Alternative to steps 5-6: 7,8-Dihydroneopterin 3'-triphosphate => 7,8-Dihydroneopterin. 7,8-Dihydroneopterin 3'-triphosphate + 3 H2O <=> 7,8-Dihydroneopterin + 3 Orthophosphate (R04620, EC 3.1.3.1). Catalysed by alkaline phosphatase D: U5C87_03445, U5C87_08140.
7) 7,8-Dihydroneopterin => 6-(Hydroxymethyl)-7,8-dihydropterin. 7,8-Dihydroneopterin <=> Glycolaldehyde + 6-(Hydroxymethyl)-7,8-dihydropterin (R03504, EC 4.1.2.25). Catalysed by dihydroneopterin aldolase / 2-amino-4-hydroxy-6-hydroxymethyldihydropteridine diphosphokinase: folK (U5C87_08750).
8) 6-(Hydroxymethyl)-7,8-dihydropterin => 6-Hydroxymethyl-7,8-dihydropterin diphosphate. ATP + 6-(Hydroxymethyl)-7,8-dihydropterin <=> AMP + 6-Hydroxymethyl-7,8-dihydropterin diphosphate (R03503, EC 2.7.6.3). Catalysed by dihydroneopterin aldolase / 2-amino-4-hydroxy-6-hydroxymethyldihydropteridine diphosphokinase: folK.
9) From the product of step 7: 6-(Hydroxymethyl)-7,8-dihydropterin => Dihydropteroate. 6-(Hydroxymethyl)-7,8-dihydropterin + 4-Aminobenzoate <=> Dihydropteroate + H2O (R03066, EC 2.5.1.15). Catalysed by dihydropteroate synthase: folP (U5C87_08745).
10) From the product of step 8: 6-Hydroxymethyl-7,8-dihydropterin diphosphate => Dihydropteroate. 6-Hydroxymethyl-7,8-dihydropterin diphosphate + 4-Aminobenzoate <=> Diphosphate + Dihydropteroate (R03067, EC 2.5.1.15). Catalysed by dihydropteroate synthase: folP.
11) Dihydropteroate => Dihydrofolate. ATP + Dihydropteroate + L-Glutamate <=> ADP + Orthophosphate + Dihydrofolate (R02237, EC 6.3.2.12, 6.3.2.17). Catalysed by dihydrofolate synthase / folylpolyglutamate synthase: U5C87_18565.
12) Dihydrofolate <=> Tetrahydrofolate. Tetrahydrofolate + NAD+ <=> Dihydrofolate + NADH + H+ (R00936, EC 1.5.1.3). Catalysed by dihydrofolate reductase: U5C87_18420. Alternatively: Tetrahydrofolate + NADP+ <=> Dihydrofolate + NADPH + H+ (R00939, EC 1.5.1.3). Catalysed by dihydrofolate reductase: U5C87_18420.

[Reaction sequence 16 (genes listed for only part of it)]
1) Chorismate <=> Isochorismate (R01717, EC 5.4.4.2). Catalysed by menaquinone-specific isochorismate synthase: U5C87_09220.
2) Isochorismate => 2-Succinyl-5-enolpyruvyl-6-hydroxy-3-cyclohexene-1-carboxylate. Isochorismate + 2-Oxoglutarate <=> 2-Succinyl-5-enolpyruvyl-6-hydroxy-3-cyclohexene-1-carboxylate + CO2 (R08165, EC 2.2.1.9). Catalysed by 2-succinyl-5-enolpyruvyl-6-hydroxy-3-cyclohexene-1-carboxylate synthase: menD (U5C87_09215).
3) 2-Succinyl-5-enolpyruvyl-6-hydroxy-3-cyclohexene-1-carboxylate => (1R,6R)-6-Hydroxy-2-succinylcyclohexa-2,4-diene-1-carboxylate. Reaction R08166. No gene is listed for this step.
4) (1R,6R)-6-Hydroxy-2-succinylcyclohexa-2,4-diene-1-carboxylate => 2-Succinylbenzoate. 2-Succinylbenzoate + H2O <=> (1R,6R)-6-Hydroxy-2-succinylcyclohexa-2,4-diene-1-carboxylate (R04031, EC 4.2.1.113). Catalysed by o-succinylbenzoate synthase: U5C87_09200.
5) 2-Succinylbenzoate => 2-Succinylbenzoyl-CoA. ATP + 2-Succinylbenzoate + CoA <=> AMP + Diphosphate + 2-Succinylbenzoyl-CoA (R04030, EC 6.2.1.26). Catalysed by o-succinylbenzoate---CoA ligase: menE (U5C87_09170).
6) 2-Succinylbenzoyl-CoA => 1,4-Dihydroxy-2-naphthoyl-CoA. 2-Succinylbenzoyl-CoA <=> 1,4-Dihydroxy-2-naphthoyl-CoA + H2O (R07263, EC 4.1.3.36). Catalysed by naphthoate synthase: U5C87_09185.
7) 1,4-Dihydroxy-2-naphthoyl-CoA => 1,4-Dihydroxy-2-naphthoate. Reaction R07262. No gene is listed for this step.
8) 1,4-Dihydroxy-2-naphthoate + all-trans-Polyprenyl diphosphate => Demethylmenaquinol. all-trans-Polyprenyl diphosphate + 1,4-Dihydroxy-2-naphthoate <=> Demethylmenaquinol + Diphosphate + CO2 (R10757, EC 2.5.1.74). Catalysed by 1,4-dihydroxy-2-naphthoate polyprenyltransferase: U5C87_09160.
9) Demethylmenaquinol => Menaquinol. Demethylmenaquinol + S-Adenosyl-L-methionine <=> Menaquinol + S-Adenosyl-L-homocysteine (R09736, EC 2.1.1.163). Catalysed by demethylmenaquinone methyltransferase / 2-methoxy-6-polyprenyl-1,4-benzoquinol methylase: U5C87_09225.

[Reaction sequence 17]
1) L-Glutamine => Carbamoyl phosphate. 2 ATP + L-Glutamine + HCO3- + H2O <=> 2 ADP + Orthophosphate + L-Glutamate + Carbamoyl phosphate (R00575, EC 6.3.5.5). Catalysed by carbamoyl-phosphate synthase large subunit: carB (U5C87_13450); carbamoyl-phosphate synthase small subunit: carA (U5C87_13445).
2) Carbamoyl phosphate => N-Carbamoyl-L-aspartate. Carbamoyl phosphate + L-Aspartate <=> Orthophosphate + N-Carbamoyl-L-aspartate (R01397, EC 2.1.3.2). Catalysed by aspartate carbamoyltransferase catalytic subunit: U5C87_13435.
3) N-Carbamoyl-L-aspartate => (S)-Dihydroorotate. (S)-Dihydroorotate + H2O <=> N-Carbamoyl-L-aspartate (R01993, EC 3.5.2.3). Catalysed by dihydroorotase: U5C87_13440.
4) (S)-Dihydroorotate => Orotate. (S)-Dihydroorotate + NAD+ <=> Orotate + H+ + NADH (R01869, EC 1.3.1.14). Catalysed by dihydroorotate dehydrogenase electron transfer subunit: U5C87_13455; dihydroorotate dehydrogenase (NAD+) catalytic subunit: U5C87_13460.
5) Orotate + 5-Phospho-alpha-D-ribose 1-diphosphate => Orotidine 5'-phosphate. Orotidine 5'-phosphate + Diphosphate <=> Orotate + 5-Phospho-alpha-D-ribose 1-diphosphate (R01870, EC 2.4.2.10). Catalysed by orotate phosphoribosyltransferase: pyrE (U5C87_01255), U5C87_06350.
6) Orotidine 5'-phosphate => UMP. Orotidine 5'-phosphate <=> UMP + CO2 (R00965, EC 4.1.1.23). Catalysed by orotidine-5'-phosphate decarboxylase: pyrF (U5C87_13465).

[Reaction sequence 18 (genes listed for only part of it)]
1) L-Tryptophan => L-Formylkynurenine. L-Tryptophan + Oxygen <=> L-Formylkynurenine (R00678, EC 1.13.11.11). Catalysed by tryptophan 2,3-dioxygenase: U5C87_11280.
2) L-Formylkynurenine => L-Kynurenine. Reaction R01959. No gene is listed for this step.
3) L-Kynurenine => 3-Hydroxy-L-kynurenine. Reaction R01960. No gene is listed for this step.
4) 3-Hydroxy-L-kynurenine => 3-Hydroxyanthranilate. 3-Hydroxy-L-kynurenine + H2O <=> 3-Hydroxyanthranilate + L-Alanine (R02668, EC 3.7.1.3). Catalysed by kynureninase: kynU (U5C87_15100).
5) 3-Hydroxyanthranilate => 2-Amino-3-carboxymuconate semialdehyde. Reaction R02665. No gene is listed for this step.
6) 2-Amino-3-carboxymuconate semialdehyde => Quinolinate. Quinolinate + H2O <=> 2-Amino-3-carboxymuconate semialdehyde (R04293). Non-enzymatic.
7) Quinolinate => Nicotinate D-ribonucleotide. Reaction R03348 (nadC), as in step 3 of reaction sequence 4.
8) Nicotinate D-ribonucleotide => Deamino-NAD+. Reaction R03005 (nadD), as in step 4 of reaction sequence 4.
9) Deamino-NAD+ => NAD+. Reaction R00257 (U5C87_01910), as in step 5 of reaction sequence 4.

[Reaction sequence 19 (genes listed for only part of it)]
1) GTP => (8S)-3',8-Cyclo-7,8-dihydroguanosine 5'-triphosphate. GTP + S-Adenosyl-L-methionine + Reduced acceptor <=> (8S)-3',8-Cyclo-7,8-dihydroguanosine 5'-triphosphate + 5'-Deoxyadenosine + L-Methionine + Acceptor (R09394, EC 4.1.99.22). Catalysed by GTP 3',8-cyclase: moaA (U5C87_14280).
2) (8S)-3',8-Cyclo-7,8-dihydroguanosine 5'-triphosphate => Precursor Z. (8S)-3',8-Cyclo-7,8-dihydroguanosine 5'-triphosphate + H2O <=> Precursor Z + Diphosphate (R11372, EC 4.6.1.17). Catalysed by cyclic pyranopterin monophosphate synthase: moaC (U5C87_09725).
3) Precursor Z => Molybdopterin. Precursor Z + 2 Thiocarboxy-[sulfur-carrier protein] <=> Molybdopterin + 2 Sulfur-carrier protein (R09395, EC 2.8.1.12). Catalysed by molybdopterin synthase catalytic subunit: U5C87_20465.
4) Molybdopterin => Adenylated molybdopterin. Reaction R09726. No gene is listed for this step.
5) Adenylated molybdopterin => Molybdoenzyme molybdenum cofactor. Adenylated molybdopterin + Molybdate <=> Molybdoenzyme molybdenum cofactor + AMP + H2O (R09735, EC 2.10.1.1). Catalysed by molybdopterin molybdotransferase: glp (U5C87_05730).

[Further reactions]
* Cobalt-sirohydrochlorin => Cobalt-factor III. Cobalt-sirohydrochlorin + S-Adenosyl-L-methionine <=> Cobalt-factor III + S-Adenosyl-L-homocysteine (R05808, EC 2.1.1.151). Catalysed by precorrin-2 C20-methyltransferase / precorrin-3B C17-methyltransferase: U5C87_06275.
* Cobalt-precorrin 4 => Cobalt-precorrin 5A. Cobalt-precorrin 4 + S-Adenosyl-L-methionine <=> Cobalt-precorrin 5A + S-Adenosyl-L-homocysteine (R05810, EC 2.1.1.271). Catalysed by precorrin-4/cobalt-precorrin-4 C11-methyltransferase: U5C87_06245.
* Cobalt-precorrin 6 => Cobalt-dihydro-precorrin 6. Cobalt-precorrin 6 + NADH + H+ <=> Cobalt-dihydro-precorrin 6 + NAD+ (R05812, EC 1.3.1.106). Catalysed by precorrin-6A/cobalt-precorrin-6A reductase: U5C87_06185.
* Cobalt-dihydro-precorrin 6 => Cobalt-precorrin 7. Cobalt-dihydro-precorrin 6 + S-Adenosyl-L-methionine <=> Cobalt-precorrin 7 + S-Adenosyl-L-homocysteine + CO2 (R07774, EC 2.1.1.196). Catalysed by precorrin-6B C5,15-methyltransferase / cobalt-precorrin-6B C5,C15-methyltransferase: cbiE.
* Cobalt-precorrin 7 => Cobalt-precorrin 8. Cobalt-precorrin 7 + S-Adenosyl-L-methionine <=> Cobalt-precorrin 8 + S-Adenosyl-L-homocysteine (R07775, EC 2.1.1.289). Catalysed by precorrin-6B C5,15-methyltransferase / cobalt-precorrin-6B C5,C15-methyltransferase: cbiE.
* Cobalt-precorrin 8 <=> Cobyrinate (R05814, EC 5.4.99.60). Catalysed by precorrin-8X/cobalt-precorrin-8 methylmutase: U5C87_06280.
* Cobyrinate => Cob(II)yrinate a,c diamide. Cobyrinate + 2 L-Glutamine + 2 ATP + 2 H2O <=> Cob(II)yrinate a,c diamide + 2 L-Glutamate + 2 ADP + 2 Orthophosphate (R05815, EC 6.3.5.11). Catalysed by cobyrinic acid a,c-diamide synthase: U5C87_06215.
* Malonyl-[acp] methyl ester => 3-Ketoglutaryl-[acp] methyl ester. Malonyl-[acp] methyl ester + Malonyl-[acyl-carrier protein] <=> 3-Ketoglutaryl-[acp] methyl ester + CO2 + Acyl-carrier protein (R10115, EC 2.3.1.179). Catalysed by 3-oxoacyl-[acyl-carrier-protein] synthase II: fabF (U5C87_17520).
* 3-Ketoglutaryl-[acp] methyl ester => 3-Hydroxyglutaryl-[acp] methyl ester. 3-Ketoglutaryl-[acp] methyl ester + NADPH + H+ <=> 3-Hydroxyglutaryl-[acp] methyl ester + NADP+ (R10116, EC 1.1.1.100). Catalysed by 3-oxoacyl-[acyl-carrier protein] reductase: fabG (U5C87_00910), fabG (U5C87_14300), U5C87_15165, U5C87_18930, U5C87_19695.
* Glutaryl-[acp] methyl ester => 3-Ketopimeloyl-[acp] methyl ester. Glutaryl-[acp] methyl ester + Malonyl-[acyl-carrier protein] <=> 3-Ketopimeloyl-[acp] methyl ester + CO2 + Acyl-carrier protein (R10119, EC 2.3.1.179). Catalysed by 3-oxoacyl-[acyl-carrier-protein] synthase II: fabF.
* 3-Ketopimeloyl-[acp] methyl ester => 3-Hydroxypimeloyl-[acp] methyl ester. 3-Ketopimeloyl-[acp] methyl ester + NADPH + H+ <=> 3-Hydroxypimeloyl-[acp] methyl ester + NADP+ (R10120, EC 1.1.1.100). Catalysed by 3-oxoacyl-[acyl-carrier protein] reductase: fabG, U5C87_15165, U5C87_18930, U5C87_19695.
* Thiamin monophosphate => Thiamin diphosphate. ATP + Thiamin monophosphate <=> ADP + Thiamin diphosphate (R00617, EC 2.7.4.16). Catalysed by thiamine-monophosphate kinase: thiL (U5C87_19255).
* 4-Hydroxy-3-polyprenylbenzoate => 2-Polyprenylphenol. 2-Polyprenylphenol + CO2 <=> 4-Hydroxy-3-polyprenylbenzoate (R04985, EC 4.1.1.98). Catalysed by flavin prenyltransferase: U5C87_00750.
* 2-Methoxy-6-all-trans-polyprenyl-1,4-benzoquinol => 5-Methoxy-2-methyl-3-(all-trans-polyprenyl)benzene-1,4-diol. S-Adenosyl-L-methionine + 2-Methoxy-6-all-trans-polyprenyl-1,4-benzoquinol <=> S-Adenosyl-L-homocysteine + 5-Methoxy-2-methyl-3-(all-trans-polyprenyl)benzene-1,4-diol (R09737, EC 2.1.1.201). Catalysed by demethylmenaquinone methyltransferase / 2-methoxy-6-polyprenyl-1,4-benzoquinol methylase: U5C87_09225.
* D-Fructose 6-phosphate => D-Mannose 6-phosphate. D-Mannose 6-phosphate <=> D-Fructose 6-phosphate (R00772, EC 5.3.1.8). Catalysed by mannose-6-phosphate isomerase: U5C87_02670.
* D-Glucose 1-phosphate => UDP-glucose. UTP + D-Glucose 1-phosphate <=> Diphosphate + UDP-glucose (R00289, EC 2.7.7.9). Catalysed by UTP--glucose-1-phosphate uridylyltransferase: glp (U5C87_09720).
* UDP-glucose => UDP-glucuronate. UDP-glucose + H2O + 2 NAD+ <=> UDP-glucuronate + 2 NADH + 2 H+ (R00286, EC 1.1.1.22). Catalysed by UDPglucose 6-dehydrogenase: U5C87_10880.
* 2-Oxo-3-hydroxy-4-phosphobutanoate <=> O-Phospho-4-hydroxy-L-threonine. O-Phospho-4-hydroxy-L-threonine + 2-Oxoglutarate <=> 2-Oxo-3-hydroxy-4-phosphobutanoate + L-Glutamate (R05085, EC 2.6.1.52). Catalysed by phosphoserine aminotransferase: serC (U5C87_09565).
* Pyridoxine phosphate => Pyridoxal phosphate. Pyridoxine phosphate + Oxygen <=> Hydrogen peroxide + Pyridoxal phosphate (R00278, EC 1.4.3.5). Catalysed by pyridoxamine 5'-phosphate oxidase: pdxH (U5C87_09595).
* (2S)-2-Phospholactate => (2S)-Lactyl-2-diphospho-5'-guanosine. (2S)-2-Phospholactate + GTP <=> (2S)-Lactyl-2-diphospho-5'-guanosine + Diphosphate (R09397, EC 2.7.7.68). Catalysed by 2-phospho-L-lactate/phosphoenolpyruvate guanylyltransferase: cofC (U5C87_19300).
* (2S)-Lactyl-2-diphospho-5'-guanosine + 7,8-Didemethyl-8-hydroxy-5-deazariboflavin => Coenzyme F420-0. 7,8-Didemethyl-8-hydroxy-5-deazariboflavin + (2S)-Lactyl-2-diphospho-5'-guanosine <=> Coenzyme F420-0 + GMP (R09398, EC 2.7.8.28). Catalysed by LPPG:FO 2-phospho-L-lactate transferase: cofD (U5C87_20325).
* (2R)-O-Phospho-3-sulfolactate => (2R)-3-Sulfolactate. (2R)-O-Phospho-3-sulfolactate + H2O <=> (2R)-3-Sulfolactate + Orthophosphate (R05789, EC 3.1.3.71). Catalysed by 2-phosphosulfolactate phosphatase: U5C87_01415.
* 3-Aminopropanal => beta-Alanine. 3-Aminopropanal + NAD+ + H2O <=> beta-Alanine + NADH + H+ (R00904, EC 1.2.1.3). Catalysed by aldehyde dehydrogenase (NAD+): U5C87_11225, U5C87_18165.
* 8-Amino-7-(carboxyamino)nonanoate => Dethiobiotin. 8-Amino-7-(carboxyamino)nonanoate + ATP <=> Dethiobiotin + ADP + Orthophosphate (R12934, EC 6.3.3.3). Catalysed by dethiobiotin synthetase: bioD.
* D-Ribose 5-phosphate + D-Glyceraldehyde 3-phosphate + L-Glutamine => Pyridoxal phosphate. D-Ribose 5-phosphate + D-Glyceraldehyde 3-phosphate + L-Glutamine <=> Pyridoxal phosphate + L-Glutamate + 3 H2O + Orthophosphate (R10089, EC 4.3.3.6). Catalysed by pyridoxal 5'-phosphate synthase pdxS subunit: pdxS (U5C87_15105); pyridoxal 5'-phosphate synthase pdxT subunit: pdxT (U5C87_15095).
* Chorismate => 4-Amino-4-deoxychorismate. Chorismate + L-Glutamine <=> 4-Amino-4-deoxychorismate + L-Glutamate (R01716, EC 2.6.1.85). Catalysed by para-aminobenzoate synthetase component II: U5C87_04765; para-aminobenzoate synthetase component I: U5C87_15225.
* Phylloquinone => Phylloquinol. Phylloquinone + NADH + H+ <=> Phylloquinol + NAD+ (R03816, EC 1.6.5.2). Catalysed by NAD(P)H dehydrogenase (quinone): U5C87_09755, U5C87_10085.
* Heme => Heme O. Heme + H2O + trans,trans-Farnesyl diphosphate <=> Heme O + Diphosphate (R07411, EC 2.5.1.141). Catalysed by heme o synthase: U5C87_14005.
* Heme O => Heme A. Heme O + H2O + 2 Acceptor <=> Heme A + 2 Reduced acceptor (R07412, EC 1.17.99.9). Catalysed by heme a synthase: U5C87_14025.
* GTP => 7,8-Dihydroneopterin 3'-triphosphate. GTP + H2O <=> 7,8-Dihydroneopterin 3'-triphosphate + Formate (R00424, EC 3.5.4.16). Catalysed by GTP cyclohydrolase IA: folE.
* Menaquinone => Menaquinol. Menaquinone + H+ + NADH <=> Menaquinol + NAD+ (R02964, EC 1.6.5.2). Catalysed by NAD(P)H dehydrogenase (quinone): U5C87_09755, U5C87_10085.
* NAD+ => NADP+. ATP + NAD+ <=> ADP + NADP+ (R00104, EC 2.7.1.23). Catalysed by NAD+ kinase: U5C87_13225.
* Dihydrofolate <=> Folate. Dihydrofolate + NAD+ <=> Folate + NADH + H+ (R02235, EC 1.5.1.3). Catalysed by dihydrofolate reductase: U5C87_18420.
* Folate => Tetrahydrofolate. Tetrahydrofolate + 2 NAD+ <=> Folate + 2 NADH + 2 H+ (R00937, EC 1.5.1.3). Catalysed by dihydrofolate reductase: U5C87_18420.
* Tetrahydrofolate <=> THF-L-glutamate. ATP + Tetrahydrofolate + L-Glutamate <=> ADP + Orthophosphate + THF-L-glutamate (R00942, EC 6.3.2.17). Catalysed by dihydrofolate synthase / folylpolyglutamate synthase: U5C87_18565.
* Folate => Tetrahydrofolate. Tetrahydrofolate + 2 NADP+ <=> Folate + 2 NADPH + 2 H+ (R00940, EC 1.5.1.3). Catalysed by dihydrofolate reductase: U5C87_18420.
* Dihydrofolate <=> Folate. Dihydrofolate + NADP+ <=> Folate + NADPH + H+ (R02236, EC 1.5.1.3). Catalysed by dihydrofolate reductase: U5C87_18420.
* Enzyme N6-(dihydrolipoyl)lysine <=> Enzyme N6-(lipoyl)lysine. Enzyme N6-(dihydrolipoyl)lysine + NAD+ <=> Enzyme N6-(lipoyl)lysine + NADH + H+ (R07618, EC 1.8.1.4). Catalysed by dihydrolipoyl dehydrogenase: lpdA (U5C87_16770), lpdA (U5C87_18510).
* Pyridoxal <=> Pyridoxal phosphate. ATP + Pyridoxal <=> ADP + Pyridoxal phosphate (R00174, EC 2.7.1.35). Catalysed by pyridoxine kinase: pdxY (U5C87_05825).
* L-Methionine => S-Adenosyl-L-methionine. Orthophosphate + Diphosphate + S-Adenosyl-L-methionine <=> ATP + L-Methionine + H2O (R00177, EC 2.5.1.6). Catalysed by S-adenosylmethionine synthetase: metK (U5C87_13495).
* Nicotinamide => Nicotinate. Nicotinamide + H2O <=> Nicotinate + Ammonia (R01268, EC 3.5.1.19). Catalysed by nicotinamidase/pyrazinamidase: U5C87_11860.
* Nicotinate => Nicotinate D-ribonucleotide. Nicotinate D-ribonucleotide + Diphosphate + ADP + Orthophosphate <=> Nicotinate + 5-Phospho-alpha-D-ribose 1-diphosphate + ATP + H2O + H+ (R01724, EC 6.3.4.21). Catalysed by nicotinate phosphoribosyltransferase: U5C87_11865.
* Cob(I)alamin => Cobamide coenzyme. ATP + Cob(I)alamin <=> Triphosphate + Cobamide coenzyme (R01492, EC 2.5.1.17). Catalysed by cob(I)alamin adenosyltransferase: U5C87_19885; cob(I)alamin adenosyltransferase: cobO.
* Pyridoxine <=> Pyridoxine phosphate. ATP + Pyridoxine <=> ADP + Pyridoxine phosphate (R01909, EC 2.7.1.35). Catalysed by pyridoxine kinase: pdxY.
* 3-(4-Hydroxyphenyl)pyruvate => Homogentisate. 3-(4-Hydroxyphenyl)pyruvate + Oxygen <=> Homogentisate + CO2 (R02521, EC 1.13.11.27). Catalysed by 4-hydroxyphenylpyruvate dioxygenase: hppD (U5C87_11820).
* L-Cysteine => [Enzyme]-S-sulfanylcysteine. [Enzyme]-cysteine + L-Cysteine <=> [Enzyme]-S-sulfanylcysteine + L-Alanine (R07460, EC 2.8.1.7). Catalysed by cysteine desulfurase: U5C87_16650, U5C87_19675.
* Octanoic acid => [Lipoyl-carrier protein E2]-N6-octanoyl-L-lysine. ATP + Octanoic acid + Lipoyl-carrier protein E2 <=> [Lipoyl-carrier protein E2]-N6-octanoyl-L-lysine + AMP + Diphosphate (R12429, EC 6.3.1.20). Catalysed by lipoate---protein ligase: U5C87_13850.
* 7,8-Dihydrobiopterin => Tetrahydrobiopterin. Tetrahydrobiopterin + NADP+ <=> 7,8-Dihydrobiopterin + NADPH + H+ (R11765, EC 1.5.1.3). Catalysed by dihydrofolate reductase: U5C87_18420.
* THF-polyglutamate <=> THF-polyglutamate. ATP + THF-polyglutamate(n) + L-Glutamate <=> ADP + Orthophosphate + THF-polyglutamate(n+1) (R04241, EC 6.3.2.17). Catalysed by dihydrofolate synthase / folylpolyglutamate synthase: U5C87_18565.

This pathway is Biosynthesis of cofactors - Terrabacter sp. C0L_2.
KEGG pathway ted01240

[Modules complete in this genome]
* Adenine ribonucleotide biosynthesis, IMP => ADP,ATP (M00049)
* Pyrimidine ribonucleotide biosynthesis, UMP => UDP/UTP,CDP/CTP (M00052)
* C1-unit interconversion, prokaryotes (M00140)
* NAD biosynthesis, aspartate => quinolinate => NAD (M00115)
* Pantothenate biosynthesis, valine/L-aspartate => pantothenate (M00119)
* Coenzyme A biosynthesis, pantothenate => CoA (M00120)
* Biotin biosynthesis, pimeloyl-ACP/CoA => biotin (M00123)
* Siroheme biosynthesis, glutamyl-tRNA => siroheme (M00846)
* Lipoic acid biosynthesis, plants and bacteria, octanoyl-ACP => dihydrolipoyl-E2/H (M00881)
* Heme biosynthesis, bacteria, glutamyl-tRNA => coproporphyrin III => heme (M00926)
* Pyridoxal phosphate biosynthesis, R5P + glyceraldehyde-3P + glutamine => pyridoxal-P (M00916)
